One subsystem of 457421.0 (lanl/friendlyNets), a genome-scale metabolic model of Clostridiales bacterium 1_7_47FAA: 9 reactions and 7 genes.
The model file names no subsystems; reactions are grouped by the subsystem or pathway that their identifiers have in BiGG, VMH, KEGG or MetaCyc, so a group may be only a fragment of its pathway.

- Toxopyrimidine + ATP -> 4-Amino-5-phosphomethyl-2-methylpyrimidine + ADP + H+ in the cytosol. ATP:4-amino-5-hydroxymethyl-2-methylpyrimidine 5-phosphotransferase (EC 2.7.1.49), encoded by EEQ57728.1.
- ATP + H+ + 4-Amino-5-phosphomethyl-2-methylpyrimidine -> ADP + 4-Amino-2-methyl-5-diphosphomethylpyrimidine in the cytosol. ATP:4-amino-2-methyl-5-phosphomethylpyrimidine phosphotransferase (EC 2.7.4.7), encoded by EEQ57728.1.
- 4-Methyl-5--2-phosphoethyl-thiazole + 4-Amino-2-methyl-5-diphosphomethylpyrimidine -> Thiamine phosphate + PPi in the cytosol. 2-methyl-4-amino-5-hydroxymethylpyrimidine-diphosphate:4-methyl-5-(2-phosphoethyl)-thiazole 2-methyl-4-aminopyridine-5-methenyltransferase (EC 2.5.1.3), encoded by EEQ58898.1.
- 2 H+ + 4-Amino-2-methyl-5-diphosphomethylpyrimidine + 2-(2-Carboxy-4-methylthiazol-5-yl)ethyl phosphate -> CO2 + PPi + Thiamine phosphate in the cytosol. thiamine-phosphate diphosphorylase (EC 2.5.1.3), encoded by EEQ58898.1.
- S-Adenosyl-L-methionine + AIR <-> CO + Formate + L-Methionine + H+ + 4-Amino-5-phosphomethyl-2-methylpyrimidine + 5'-Deoxyadenosine in the cytosol. thiC (gene name) (EC 4.1.99.17), encoded by EEQ56882.1.
- ATP + Thiamin -> TPP + AMP + H+ in the cytosol. ATP:thiamine diphosphotransferase (EC 2.7.6.2), encoded by EEQ56562.1.
- Pyruvate + H+ + Glyceraldehyde3-phosphate -> CO2 + 1-deoxy-D-xylulose5-phosphate in the cytosol. 1-Deoxy-D-xylulose-5-phosphate pyruvate-lyase (carboxylating) (EC 2.2.1.7), encoded by EEQ57513.1.
- 4-Methyl-5--2-hydroxyethyl-thiazole + ATP -> ADP + H+ + 4-Methyl-5--2-phosphoethyl-thiazole in the cytosol. ATP:4-methyl-5-(2-hydroxyethyl)-thiazole 2-phosphotransferase (EC 2.7.1.50), encoded by EEQ58899.1.
- (2R,5Z)-4-methyl-5-[2-(phosphonatooxy)ethylidene]-2,5-dihydro-1,3-thiazole-2-carboxylate -> 2-(2-Carboxy-4-methylthiazol-5-yl)ethyl phosphate in the cytosol. 2-(2-carboxy-4-methylthiazol-5-yl)ethyl phosphate isomerase (EC 5.3.99.10), encoded by EEQ59792.1.

Subsystem: Thiamine metabolism